phaeogem Ectocarpus sp6 SP: L-proline biosynthesis III
Organism: Ectocarpus
3 reactions and 8 genes.

reaction | equation | compartment | EC | gene rule | PMID
ORNITHINE-GLU-AMINOTRANSFERASE-RXN: Ornithine--oxo-glutarate aminotransferase | L-ornithine + 2-oxoglutarate ⇌ L-glutamate + L-glutamate-5-semialdehyde | cytosol | - | Ecto_sp6_S_contig40_11681_1 | -
SPONTPRO-RXN: L-glutamate 5-semialdehyde dehydratase (spontaneous) | H+ + H2O + (S)-1-pyrroline-5-carboxylate ⇌ L-glutamate-5-semialdehyde | cytosol | - | - | -
PYRROLINECARBREDUCT-RXN: L-Proline:NAD+ 5-oxidoreductase | (S)-1-pyrroline-5-carboxylate + NAD(P)H + 2 H+ → L-proline + NAD(P)+ | cytosol | - | (Ecto_sp6_S_contig74_16547_1) or (Ecto_sp6_S_contig70_16199_1) or (Ecto_sp6_S_contig37_10774_1) or (Ecto_sp6_S_contig37_10776_1) or (Ecto_sp6_S_contig37_10776_1 and Ecto_sp6_S_contig37_10775_1) or (Ecto_sp6_S_contig37_10775_1) or (Ecto_sp6_S_contig37_10776_1 and Ecto_sp6_S_contig70_16199_1 and Ecto_sp6_S_contig37_10775_1) or (Ecto_sp6_S_contig63_15214_1) or (Ecto_sp6_S_contig6_14588_1) | -